Vitamins & Cofactor Biosynthesis in Mycobacterium tuberculosis H37Rv
Subsystem of ecMycoModel_max (Blanka-Izso/GECKO), a genome-scale metabolic model of Mycobacterium tuberculosis H37Rv. It holds 6 reactions and 3 genes.
The model file names no subsystems; reactions are grouped by the subsystem or pathway that their identifiers have in BiGG, VMH, KEGG or MetaCyc, so a group may be only a fragment of its pathway.

1. 2-phospho-L-lactate synthase
   GTP + L-Lactate -> 2-phospho-L-lactate + GDP + H+  (cytosol)

2. LPPG synthetase, EC 2.7.7.68
   2-phospho-L-lactate + GTP + H+ -> Lactyl-(2)-diphospho-(5')-guanosine + Diphosphate  (cytosol)

3. LPPG:Fo 2-phospho-L-lactate transferase, EC 2.7.8.28
   7,8-didemethyl-8-hydroxy-5-deazariboflavin + Lactyl-(2)-diphospho-(5')-guanosine + 1.84146 prot_Rv3261 + 2.47952 prot_Rv3262 -> Coenzyme ferredoxin 420-0 + GMP + H+  (cytosol)
   Genes: fbiA [Rv3261] and fbiB [Rv3262]

4. GF4GL 0, EC 6.3.2.31
   Coenzyme ferredoxin 420-0 + L-Glutamate + GTP + 2.88676 prot_Rv3261 -> Coenzyme ferredoxin 420-1 + GDP + H+ + Phosphate  (cytosol)
   Genes: fbiA [Rv3261]

5. GF4GL 1, EC 6.3.2.34
   Coenzyme ferredoxin 420-1 + L-Glutamate + GTP + 2.88676 prot_Rv3261 + 3.88701 prot_Rv3262 -> Coenzyme ferredoxin 420-2 (oxidized) + GDP + H+ + Phosphate  (cytosol)
   Genes: fbiA [Rv3261] and fbiB [Rv3262]

6. MNXR85327, EC 3.5.1.90
   Adenosyl-cobyric acid + 1-Aminopropan-2-ol + 616.271 prot_Rv2231c -> Adenosyl cobinamide + H2O  (cytosol)
   Genes: cobC [Rv2231c]